# Cardiolipin Biosynthesis CL(16:0/18:2(9Z,12Z)/22:5(4Z,7Z,10Z,13Z,16Z)/16:1(9Z)) (SMP0206635)

Organism: Homo sapiens
Category: Metabolite Pathway / Metabolic

## Description
Cardiolipin (CL) is an important component of the inner mitochondrial membrane where it constitutes about 20% of the total lipid composition. It is essential for the optimal function of numerous enzymes that are involved in mitochondrial energy metabolism (Wikipedia). Cardiolipin biosynthesis occurs mainly in the mitochondria, but there also exists an alternative synthesis route for CDP-diacylglycerol that takes place in the endoplasmic reticulum. This second route may supplement this pathway. All membrane-localized enzymes are coloured dark green in the image. First, dihydroxyacetone phosphate (or glycerone phosphate) from glycolysis is used by the cytosolic enzyme glycerol-3-phosphate dehydrogenase [NAD(+)] to synthesize sn-glycerol 3-phosphate. Second, the mitochondrial outer membrane enzyme glycerol-3-phosphate acyltransferase esterifies an acyl-group to the sn-1 position of sn-glycerol 3-phosphate to form 1-acyl-sn-glycerol 3-phosphate (lysophosphatidic acid or LPA). Third, the enzyme 1-acyl-sn-glycerol-3-phosphate acyltransferase converts LPA into phosphatidic acid (PA or 1,2-diacyl-sn-glycerol 3-phosphate) by esterifying an acyl-group to the sn-2 position of the glycerol backbone. PA is then transferred to the inner mitochondrial membrane to continue cardiolipin synthesis. Fourth, magnesium-dependent phosphatidate cytidylyltransferase catalyzes the conversion of PA into CDP-diacylglycerol. Fifth, CDP-diacylglycerol--glycerol-3-phosphate 3-phosphatidyltransferase synthesizes phosphatidylglycerophosphate (PGP). Sixth, phosphatidylglycerophosphatase and protein-tyrosine phosphatase dephosphorylates PGP to form phosphatidylglycerol (PG). Last, cardiolipin synthase catalyzes the synthesis of cardiolipin by transferring a phosphatidyl group from a second CDP-diacylglycerol to PG. It requires a divalent metal cation cofactor.

## Proteins
Glycerol-3-phosphate dehydrogenase [NAD(+)], cytoplasmic (GPD1, P21695); 1-Acyl-sn-glycerol-3-phosphate acyltransferase epsilon (AGPAT5, Q9NUQ2); Phosphatidate cytidylyltransferase 2 (CDS2, O95674); CDP-diacylglycerol--glycerol-3-phosphate 3-phosphatidyltransferase, mitochondrial (PGS1, Q32NB8); Phosphatidylglycerophosphatase and protein-tyrosine phosphatase 1 (PTPMT1, Q8WUK0); Cardiolipin synthase (CRLS1, Q9UJA2); Glycerol-3-phosphate acyltransferase

## Genes in the diagram
GPAM

## Metabolites
CDP-DG(16:0/18:2(9Z,12Z)); CDP-DG(22:5(4Z,7Z,10Z,13Z,16Z)/16:1(9Z)); Coenzyme A; Cytidine monophosphate; Cytidine triphosphate; Dihydroxyacetone phosphate; Glycerol 3-phosphate; Hydrogen Ion; Linoleoyl-CoA; LysoPA(16:0/0:0); NAD; NADH; PA(16:0/18:2(9Z,12Z)); PG(16:0/16:0); PGP(16:0/18:2(9Z,12Z)); Phosphate; Pyrophosphate; Water

## Reactions among these elements
1. Dihydroxyacetone phosphate + NADH => Glycerol 3-phosphate + NAD; catalyst: Glycerol-3-phosphate dehydrogenase [NAD(+)], cytoplasmic (GPD1)
2. LysoPA(16:0/0:0) + Linoleoyl-CoA => PA(16:0/18:2(9Z,12Z)) + Coenzyme A; catalyst: 1-Acyl-sn-glycerol-3-phosphate acyltransferase epsilon (AGPAT5)
3. Cytidine triphosphate + PA(16:0/18:2(9Z,12Z)) => Pyrophosphate + CDP-DG(16:0/18:2(9Z,12Z)); catalyst: Phosphatidate cytidylyltransferase 2 (CDS2)
4. CDP-DG(16:0/18:2(9Z,12Z)) + Glycerol 3-phosphate => PGP(16:0/18:2(9Z,12Z)) + Cytidine monophosphate; catalyst: CDP-diacylglycerol--glycerol-3-phosphate 3-phosphatidyltransferase, mitochondrial (PGS1)

## References
PMID 16678169, PMID 21173190, PMID 22409430, PMID 18238778, PMID 16460752, PMID 24549054, PMID 7772607, PMID 14702039, PMID 17974005